Aminoacyl-tRNA biosynthesis in Prevotella melaninogenica (strain ATCC 25845 / DSM 7089 / JCM 6325 / VPI 2381 / B282)
Subsystem of Path2Models BMID000000141768, a genome-scale metabolic model of Prevotella melaninogenica (strain ATCC 25845 / DSM 7089 / JCM 6325 / VPI 2381 / B282). It holds 22 reactions and 43 genes.
The model assigns no subsystems; reactions are grouped by the KEGG pathway of their KEGG reaction, so a group may be only a fragment of its pathway. Arrows are two-way because the pipeline did not curate directions.

reaction | equation | compartment | EC | gene rule | PMID
10-Formyltetrahydrofolate:L-methionyl-tRNA N-formyltransferase | (6S)-5,6,7,8-tetrahydrofolate + N-formylmethionyl-tRNA(fMet) <-> 10-formyltetrahydrofolate(2-) + Met-tRNA(Met) | intracellular | 2.1.2.9 | fmt [HMPREF0659_A5913] | -
L-Methionine:tRNAMet ligase (AMP-forming) | H(+) + diphosphate(3-) + AMP + Met-tRNA(Met) <-> ATP + L-methionine zwitterion + tRNA(Met) | intracellular | 6.1.1.10 | metG [HMPREF0659_A6306] or MetaCyc_GH7V_1300_MONOMER | -
L-glutamate:tRNA(Glu) ligase (AMP-forming) | ATP + L-glutamate + tRNA(Glu) <-> diphosphate(3-) + AMP + L-glutamyl-tRNA(Glu) | intracellular | 6.1.1.17, 6.1.1.24 | gltX [HMPREF0659_A5276] or MetaCyc_GH7V_277_MONOMER | -
L-Isoleucine:tRNA(Ile) ligase (AMP-forming) | H(+) + diphosphate(3-) + AMP + L-isoleucyl-tRNA(Ile) <-> L-isoleucine zwitterion + ATP + tRNA(Ile) | intracellular | 6.1.1.5 | ileS [HMPREF0659_A6605] or MetaCyc_GH7V_1598_MONOMER | -
L-Asparagine:tRNA(Asn) ligase (AMP-forming) | H(+) + diphosphate(3-) + AMP + Asn-tRNA(Asn) <-> L-asparagine zwitterion + ATP + tRNA(Asn) | intracellular | 6.1.1.22 | asnS [HMPREF0659_A6155] or MetaCyc_GH7V_1149_MONOMER | -
L-Histidine:tRNA(His) ligase (AMP-forming) | H(+) + diphosphate(3-) + AMP + L-histidyl-tRNA(His) <-> L-histidine zwitterion + ATP + tRNA(His) | intracellular | 6.1.1.21 | hisS [HMPREF0659_A5775] or MetaCyc_GH7V_771_MONOMER | -
L-Phenylalanine:tRNA(Ala) ligase (AMP-forming) | H(+) + diphosphate(3-) + AMP + L-phenylalanyl-tRNA(Phe) <-> ATP + tRNA(Phe) + L-phenylalanine | intracellular | 6.1.1.20 | pheS [HMPREF0659_A6527] or pheT [HMPREF0659_A6941] or MetaCyc_GH7V_1520_MONOMER or MetaCyc_GH7V_1934_MONOMER | -
L-Arginine:tRNA(Arg) ligase (AMP-forming) | 2 H(+) + diphosphate(3-) + AMP + Arg-tRNA(Arg) <-> ATP + L-argininium(1+) + tRNA(Arg) | intracellular | 6.1.1.19 | argS [HMPREF0659_A6251] or MetaCyc_GH7V_1245_MONOMER | -
L-Glutamine:tRNA(Gln) ligase (AMP-forming) | H(+) + diphosphate(3-) + AMP + Gln-tRNA(Gln) <-> ATP + L-glutamine zwitterion + tRNA(Gln) | intracellular | 6.1.1.18 | HMPREF0659_RS08390 [HMPREF0659_A6665] or MetaCyc_GH7V_1658_MONOMER | -
L-Cysteine:tRNA(Cys) ligase (AMP-forming) | H(+) + ATP + L-cysteine zwitterion + tRNA(Cys) <-> diphosphate(3-) + AMP + L-cysteinyl-tRNA(Cys) | intracellular | 6.1.1.16 | cysS [HMPREF0659_A6358] or MetaCyc_GH7V_1352_MONOMER | -
glycine:tRNA(Gly) ligase (AMP-forming) | H(+) + diphosphate(3-) + AMP + glycyl-tRNA(Gly) <-> glycine + ATP + tRNA(Gly) | intracellular | 6.1.1.14 | HMPREF0659_RS05745 [HMPREF0659_A6143] or MetaCyc_GH7V_1137_MONOMER | -
L-Aspartate:tRNA(Asp) ligase (AMP-forming) | ATP + L-aspartate(1-) + tRNA(Asp) <-> diphosphate(3-) + AMP + L-aspartyl-tRNA(Asn) | intracellular | 6.1.1.12, 6.1.1.23 | aspS [HMPREF0659_A6657] or MetaCyc_GH7V_1650_MONOMER | -
L-Serine:tRNA(Ser) ligase (AMP-forming) | H(+) + diphosphate(3-) + AMP + L-seryl-tRNA(Ser) <-> ATP + L-serine + tRNA(Ser) | intracellular | 6.1.1.11 | serS [HMPREF0659_A6961] or MetaCyc_GH7V_1954_MONOMER | -
L-serine:tRNASec ligase (AMP-forming) | H(+) + ATP + L-serine + tRNA(Sec) <-> diphosphate(3-) + AMP + L-seryl-tRNA(Sec) | intracellular | 6.1.1.11 | serS [HMPREF0659_A6961] or MetaCyc_GH7V_1954_MONOMER | -
L-Valine:tRNAVal ligase (AMP-forming) | H(+) + diphosphate(3-) + AMP + L-valyl-tRNA(Val) <-> L-valine zwitterion + ATP + tRNA(Val) | intracellular | 6.1.1.9 | HMPREF0659_RS08415 [HMPREF0659_A6670] or MetaCyc_GH7V_1663_MONOMER | -
L-Alanine:tRNA(Ala) ligase (AMP-forming) | H(+) + diphosphate(3-) + AMP + Ala-tRNA(Ala) <-> ATP + L-alanine zwitterion + tRNA(Ala) | intracellular | 6.1.1.7 | alaS [HMPREF0659_A6070] or MetaCyc_GH7V_1064_MONOMER | -
L-Lysine:tRNALys ligase (AMP-forming) | H(+) + ATP + L-lysinium(1+) + MNXM95609 <-> diphosphate(3-) + AMP + L-lysyl-tRNA(Lys) | intracellular | 6.1.1.6 | lysS [HMPREF0659_A6046] or MetaCyc_GH7V_1040_MONOMER | -
L-Leucine:tRNA(Leu) ligase (AMP-forming) | H(+) + diphosphate(3-) + AMP + Leu-tRNA(Leu) <-> L-leucine zwitterion + ATP + tRNA(Leu) | intracellular | 6.1.1.4 | HMPREF0659_RS00145 [HMPREF0659_A5028] or MetaCyc_GH7V_29_MONOMER | -
L-Threonine:tRNA(Thr) ligase (AMP-forming) | H(+) + diphosphate(3-) + AMP + L-threonyl-tRNA(Thr) <-> L-threonine zwitterion + ATP + tRNA(Thr) | intracellular | 6.1.1.3 | thrS [HMPREF0659_A6570] or MetaCyc_GH7V_1563_MONOMER | -
L-Tryptophan -tRNA(Trp) ligase (AMP-forming) | H(+) + diphosphate(3-) + AMP + L-tryptophyl-tRNA(Trp) <-> ATP + tRNA(Trp) + L-tryptophan zwitterion | intracellular | 6.1.1.2 | trpS [HMPREF0659_A5279] or MetaCyc_GH7V_280_MONOMER | -
L-Tyrosine:tRNA(Tyr) ligase (AMP-forming) | H(+) + diphosphate(3-) + AMP + L-tyrosyl-tRNA(Tyr) <-> ATP + L-tyrosine zwitterion + tRNA(Tyr) | intracellular | 6.1.1.1 | tyrS [HMPREF0659_A6326] or MetaCyc_GH7V_1320_MONOMER | -
L-proline:tRNA(Pro) ligase (AMP-forming) | H(+) + diphosphate(3-) + AMP + L-prolyl-tRNA(Pro) <-> L-proline + ATP + tRNA(Pro) | intracellular | 6.1.1.15 | proS [HMPREF0659_A7351] or MetaCyc_GH7V_2344_MONOMER | -

Genes: fmt, gltX, MetaCyc_GH7V_277_MONOMER, ileS, MetaCyc_GH7V_1598_MONOMER, asnS, MetaCyc_GH7V_1149_MONOMER, hisS, MetaCyc_GH7V_771_MONOMER, pheS, pheT, MetaCyc_GH7V_1520_MONOMER, MetaCyc_GH7V_1934_MONOMER, argS, MetaCyc_GH7V_1245_MONOMER, HMPREF0659_RS08390, MetaCyc_GH7V_1658_MONOMER, cysS, MetaCyc_GH7V_1352_MONOMER, HMPREF0659_RS05745, MetaCyc_GH7V_1137_MONOMER, aspS, MetaCyc_GH7V_1650_MONOMER, serS, MetaCyc_GH7V_1954_MONOMER, metG, MetaCyc_GH7V_1300_MONOMER, HMPREF0659_RS08415, MetaCyc_GH7V_1663_MONOMER, alaS, MetaCyc_GH7V_1064_MONOMER, lysS, MetaCyc_GH7V_1040_MONOMER, HMPREF0659_RS00145, MetaCyc_GH7V_29_MONOMER, thrS, MetaCyc_GH7V_1563_MONOMER, trpS, MetaCyc_GH7V_280_MONOMER, tyrS, MetaCyc_GH7V_1320_MONOMER, proS, MetaCyc_GH7V_2344_MONOMER